AGORA2 Enterococcus faecium UAA952: Pyrimidine catabolism
Organism: Enterococcus faecium UAA952
7 reactions and 6 genes.

1. DCMP Deaminase (DCMPDA), EC 3.5.4.12
   dCMP + H2O + H+ ⇌ dUMP + Ammonium  (cytosol)
   Genes: U9K_RS15495
   Rhea 22927; KEGG R01663; MetaNetX MNXR97185

2. Deoxycytidine Deaminase (DCYTD), EC 3.5.4.5
   Deoxycytidine + H2O + H+ → Deoxyuridine + Ammonium  (cytosol)
   Genes: U9K_RS10045
   Rhea 13436; KEGG R02485; MetaNetX MNXR97207

3. NAD dependent dihydoorotic acid dehydrogenase (DHORDnad)
   (S)-dihydroorotate + NAD+ → H+ + NADH + Orotate  (cytosol)
   Genes: 1158544.3.1326_10.peg or 1158544.3.1327_11.peg

4. DUTP Diphosphatase (DUTPDP), EC 3.6.1.-, 3.6.1.23, 3.6.1.9
   dUTP + H2O → dUMP + H+ + Diphosphate  (cytosol)
   Genes: U9K_RS06630
   Rhea 10251; KEGG R02100; MetaNetX MNXR97822

5. Cytidine Deaminase (CYTD), EC 3.5.4.5
   Cytidine + H2O + H+ → Ammonium + Uridine  (cytosol)
   Genes: U9K_RS10045
   Rhea 16072; KEGG R01878; MetaNetX MNXR97039

6. Pyrimidine-Nucleoside Phosphorylase (Uracil) (PYNP2r), EC 2.4.2.2, 2.4.2.3
   phosphate + Uridine ⇌ alpha-D-Ribose 1-phosphate + uracil  (cytosol)
   Genes: U9K_RS10035
   Rhea 24391; KEGG R01876; MetaNetX MNXR103377

7. pyrimidine nucleoside phosphorylase cytosine (PYNP1r), EC 2.4.2.2
   cytosine + alpha-D-Ribose 1-phosphate ⇌ Cytidine + phosphate  (cytosol)
   Genes: U9K_RS10035
   MetaNetX MNXR4547

Genes: U9K_RS10045, U9K_RS15495, 1158544.3.1326_10.peg, 1158544.3.1327_11.peg, U9K_RS06630, U9K_RS10035